Biosynthesis of unsaturated fatty acids in Cutibacterium acnes HL096PA1
Subsystem of 1134454.3 (emmamglass/ProbioticsAndWomensHealth), a genome-scale metabolic model of Cutibacterium acnes HL096PA1. It holds 3 reactions and 5 genes.
The model file names no subsystems; reactions are grouped by the subsystem or pathway that their identifiers have in BiGG, VMH, KEGG or MetaCyc, so a group may be only a fragment of its pathway.
Gene identifiers with a prefix, such as cdo:CDOO_09020, appear to be sequence matches in KEGG and can belong to other species.

1. rxn07740, EC 1.3.3.6
   (2E,6Z,9Z,12Z,15Z,18Z)-Tetracosahexa-2,6,9,12,15,18-enoyl-CoA + FADH2 → (6Z,9Z,12Z,15Z,18Z)-Tetracosapentaenoyl-CoA + FAD  (cytosol)
   Genes: cdo:CDOO_09020

2. rxn07724, EC 1.3.3.6
   (2E,6Z,9Z,12Z,15Z,18Z,21Z)-Tetracosahepta-2,6,9,12,15,18,21-enoyl- CoA + FADH2 → (6Z,9Z,12Z,15Z,18Z,21Z)-Tetracosahexaenoyl-CoA + FAD  (cytosol)
   Genes: cdo:CDOO_09020

3. rxn07573, EC 1.1.1.-
   3-Oxostearoyl-CoA + NADPH + H+ ⇌ 3-Hydroxystearoyl-CoA + NADP  (cytosol)
   Genes: caw:Q783_09600 or pbv:AR543_00465 or rain:Rai3103_16525 or pak:HMPREF0675_4872